BiGGr 562_46721: Methylglyoxal Metabolism
Organism: Escherichia coli (genome 562.46721)
9 reactions and 12 genes.
The model file names no subsystems; reactions are grouped by the subsystem or pathway that their identifiers have in BiGG, VMH, KEGG or MetaCyc, so a group may be only a fragment of its pathway.

reaction | equation | compartment | EC | gene rule | PMID
methylglyoxal synthase | glycerone phosphate(2-) -> methylglyoxal + phosphate | cytosol | 4.2.3.3 | FLICKFKO_03527 | -
lactoylglutathione lyase | glutathionate(1-) + methylglyoxal -> (R)-S-lactoylglutathionate(1-) | cytosol | 4.4.1.5 | FLICKFKO_02430 | -
hydroxyacylglutathione hydrolase | H2O + (R)-S-lactoylglutathionate(1-) -> glutathionate(1-) + hydron + (R)-lactate | cytosol | 3.1.2.6 | FLICKFKO_04404 | -
aldose reductase (methylglyoxal) | hydron + methylglyoxal + NADPH(4-) -> hydroxyacetone + NADP(3-) | cytosol | 1.1.1, 1.1.1.- | FLICKFKO_00801 or FLICKFKO_04409 or FLICKFKO_02295 or FLICKFKO_00810 or (FLICKFKO_04245 and FLICKFKO_04248) | -
L-Lactaldehyde:NADP+ 1-oxidoreductase | hydron + methylglyoxal + NADPH(4-) -> (S)-lactaldehyde + NADP(3-) | cytosol | 1.1.1.283, 1.2.1.49 | - | -
D-Lactaldehyde:NAD+ 1-oxidoreductase | hydron + methylglyoxal + NADH(2-) -> (R)-lactaldehyde + NAD(1-) | cytosol | 1.1.1.78, 1.1.1.79 | FLICKFKO_05140 | -
aldose reductase (methylglyoxal) (nadh) | hydron + methylglyoxal + NADH(2-) -> hydroxyacetone + NAD(1-) | cytosol | - | FLICKFKO_02305 | -
glyoxalase III | H2O + methylglyoxal -> hydron + (R)-lactate | cytosol | 4.2.1.130 | FLICKFKO_02084 | -
Aminoacetone:oxygen oxidoreductase(deaminating)(flavin-containing) | ammonioacetone + H2O + dioxygen -> hydrogen peroxide + methylglyoxal + ammonium | cytosol | 1.4.3.21, 1.4.3.4, 1.4.3.6 | - | -

Genes: FLICKFKO_03527, FLICKFKO_02430, FLICKFKO_02084, FLICKFKO_04404, FLICKFKO_00801, FLICKFKO_04409, FLICKFKO_02295, FLICKFKO_00810, FLICKFKO_04245, FLICKFKO_04248, FLICKFKO_05140, FLICKFKO_02305